784613.4 (emmamglass/ProbioticsAndWomensHealth): Alanine, aspartate and glutamate metabolism
Organism: Lactobacillus delbrueckii subsp. bulgaricus PB2003/044-T3-4
14 reactions and 21 genes.
The model file names no subsystems; reactions are grouped by the subsystem or pathway that their identifiers have in BiGG, VMH, KEGG or MetaCyc, so a group may be only a fragment of its pathway.
Gene identifiers with a prefix, such as lrn:CMV25_06685, appear to be sequence matches in KEGG and can belong to other species.

1. ALT (rxn38029_c), EC 2.6.1.2
   2-Oxoglutarate + L-Alanine <=> Pyruvate + L-Glutamate  (cytosol)
   Genes: lrn:CMV25_06685

2. Glutamate-Ammonia Ligase (rxn19836_c), EC 6.3.1.2
   ATP + NH3 + L-Glutamate => ADP + Phosphate + L-Glutamine + H+  (cytosol)
   Genes: lde:LDBND_1408

3. GLUN (rxn30680_c), EC 3.5.1.2, 3.5.1.38, 6.3.5.4
   H2O + L-Glutamine => NH3 + L-Glutamate  (cytosol)
   Genes: lde:LDBND_0916 or cmi:CMM_1782 or haxi:HAALTHF_04080n or bpb:bpr_I2540 or lde:LDBND_0917 or ldb:Ldb1070 or lde:LDBND_1006

4. Glucosamine--Fructose-6-Phosphate Aminotransferase (Isomerizing) (rxn32371_c), EC 2.6.1.16
   L-Glutamine + D-fructose-6-phosphate <=> L-Glutamate + D-Glucosamine phosphate  (cytosol)
   Genes: lde:LDBND_0438

5. (S)-1-Pyrroline-5-Carboxylate:Nad+ Oxidoreductase (rxn00503_c), EC 1.5.1.12
   1-Pyrroline-5-carboxylate + 2 H2O + NAD <=> NADH + L-Glutamate + H+  (cytosol)

6. AS (rxn38046_c), EC 6.3.5.4
   H2O + ATP + L-Aspartate + L-Glutamine => PPi + AMP + L-Glutamate + 2 H+ + L-Asparagine  (cytosol)
   Genes: lde:LDBND_0200 or lde:LDBND_0839

7. ASNN (rxn30618_c), EC 3.5.1.1, 3.5.1.38
   H2O + L-Asparagine => NH3 + L-Aspartate  (cytosol)
   Genes: lde:LDBND_0274 or lec:LGMK_02530

8. L-Aspartate:ammonia ligase (AMP-forming) (rxn00340_c), EC 6.3.1.1, 6.3.5.4
   L-Aspartate + ATP + NH3 => L-Asparagine + PPi + AMP + 2 H+  (cytosol)
   Genes: lde:LDBND_1073

9. Aspartate Racemase (rxn00348_c), EC 5.1.1.13
   L-Aspartate <=> D-Aspartate  (cytosol)
   Genes: ldb:Ldb2043

10. ARGSS (rxn27717_c), EC 6.3.4.5
   ATP + L-Aspartate + Citrulline => PPi + AMP + 2 H+ + L-Argininosuccinate  (cytosol)
   Genes: lde:LDBND_0788

11. 2-(Nomega-L-arginino)succinate arginine-lyase (fumarate-forming) (rxn27716_c), EC 4.3.2.1
   L-Argininosuccinate <=> L-Arginine + Fumarate  (cytosol)
   Genes: lde:LDBND_0789 or dav:DESACE_00540

12. L-Aspartate ammonia-lyase (rxn00347_c), EC 3.5.1.38, 4.3.1.1
   L-Aspartate <=> NH3 + Fumarate  (cytosol)
   Genes: lde:LDBND_1651

13. Succinate-Semialdehyde Dehydrogenase (Nad(P)+) (rxn32195_c), EC 1.2.1.16, 1.2.1.79
   4-Oxobutanoate + H2O + NADP <=> NADPH + Succinate + 2 H+  (cytosol)
   Genes: lde:LDBND_1736

14. Succinate-semialdehyde dehydrogenase (rxn31894_c), EC 1.2.1.16, 1.2.1.24
   H2O + NAD + 4-Oxobutanoate <=> NADH + Succinate + 2 H+  (cytosol)
   Genes: lde:LDBND_1736

Genes: lde:LDBND_0916, cmi:CMM_1782, haxi:HAALTHF_04080n, bpb:bpr_I2540, lde:LDBND_0917, ldb:Ldb1070, lde:LDBND_1006, lrn:CMV25_06685, lde:LDBND_1073, lde:LDBND_0274, lec:LGMK_02530, lde:LDBND_1408, lde:LDBND_0438, lde:LDBND_0789, dav:DESACE_00540, lde:LDBND_0200, lde:LDBND_0839, ldb:Ldb2043, lde:LDBND_1736, lde:LDBND_0788, lde:LDBND_1651